One subsystem of Gut microbiome atlas model msp_0331, a genome-scale metabolic model of Oscillibacter sp. KLE 1728 & KLE 1745 & sp. PEA192 / Oscillospiraceae VE202-24 (metagenomic species pangenome msp_0331): 8 reactions.
The model file names no subsystems; reactions are grouped by the subsystem or pathway that their identifiers have in BiGG, VMH, KEGG or MetaCyc, so a group may be only a fragment of its pathway.

reaction | equation | compartment | EC | gene rule | PMID
UDP-N-acetylmuramoyl-L-alanyl-D-glutamyl-L-lysine:alanyl-D-alanine | ATP + Ala-Ala + UDP-N-acetylmuramoyl-L-alanyl-D-glutamyl-L-lysine => ADP + Phosphate + H+ + UDP-N-acetylmuramoyl-L-alanyl-D-glutamyl-L-lysyl-D-alanyl-D-alanine | cytosol | 6.3.2.10 | - | -
UDP-N-acetylmuramoyl-L-alanyl-D-glutamyl-L-lysine:alanyl-D-alanine | ATP + Ala-Ala + UDP-N-acetylmuramoyl-L-alanyl-gamma-D-glutamyl-L-lysine => ADP + Phosphate + H+ + UDPMurAc(oyl-L-Ala-D-gamma-Glu-L-Lys-D-Ala-D-Ala) | cytosol | 6.3.2.10 | - | -
UDPMurAc(oyl-L-Ala-D-gamma-Glu-L-Lys-D-Ala-D-Ala):undecaprenyl- | Undecaprenylphosphate + UDPMurAc(oyl-L-Ala-D-gamma-Glu-L-Lys-D-Ala-D-Ala) <=> UMP + MurAc(oyl-L-Ala-D-gamma-Glu-L-Lys-D-Ala-D-Ala)-diphospho- undecaprenol | cytosol | 2.7.8.13 | - | -
UDPMurAc(oyl-L-Ala-D-gamma-Glu-L-Lys-D-Ala-D-Ala):undecaprenyl- | Undecaprenylphosphate + UDP-N-acetylmuramoyl-L-alanyl-D-glutamyl-6-carboxy-L-lysyl-D-alanyl- D-alanine <=> UMP + Undecaprenyl-diphospho-N-acetylmuramoyl-L-alanyl-D-glutamyl-meso-2-6-diaminopimeloyl-D-alanyl-D-alanine | cytosol | 2.7.8.13 | - | -
UDP-N-acetylglucosamine-N-acetylmuramyl-(pentapeptide)pyrophosphoryl-undecaprenol N-acetylglucosamine transferase | UDP-N-acetylglucosamine + Undecaprenyl-diphospho-N-acetylmuramoyl-L-alanyl-D-glutamyl-meso-2-6-diaminopimeloyl-D-alanyl-D-alanine <=> UDP + Undecaprenyl-diphospho-N-acetylmuramoyl--N-acetylglucosamine-L-ala-D-glu-meso-2-6-diaminopimeloyl-D-ala-D-ala | cytosol | 2.4.1.227 | - | -
UDP-N-acetylglucosamine-N-acetylmuramyl-(pentapeptide)pyrophosphoryl-undecaprenol N-acetylglucosamine transferase | UDP-N-acetylglucosamine + MurAc(oyl-L-Ala-D-gamma-Glu-L-Lys-D-Ala-D-Ala)-diphospho- undecaprenol <=> UDP + Undecaprenyl-diphospho-N-acetylmuramoyl-(N-acetylglucosamine)-L-alanyl-gamma-D-glutamyl-L-lysyl-D-alanyl-D-alanine | cytosol | 2.4.1.227 | - | -
Undecaprenyl-diphospho-N-acetylmuramoyl-(N-acetylglucosamine)- | ATP + NH3 + Undecaprenyl-diphospho-N-acetylmuramoyl-(N-acetylglucosamine)-L-alanyl-gamma-D-glutamyl-L-lysyl-D-alanyl-D-alanine => ADP + Phosphate + H+ + Undecaprenyl-diphospho-N-acetylmuramoyl-(N-acetylglucosamine)-L-alanyl-D-isoglutaminyl-L-lysyl-D-alanyl-D-alanine | cytosol | 6.3.1.2 | - | -
Undecaprenyl-diphosphate phosphohydrolase | H2O + Bactoprenyl diphosphate => Phosphate + H+ + Undecaprenylphosphate | cytosol | 3.6.1.27 | - | -

Subsystem: Peptidoglycan biosynthesis